712531.0 (lanl/friendlyNets): glycine biosynthesis II
Organism: Selenomonas sp. oral taxon 137
3 reactions.
The model file names no subsystems; reactions are grouped by the subsystem or pathway that their identifiers have in BiGG, VMH, KEGG or MetaCyc, so a group may be only a fragment of its pathway.

- DIHYDROLIPOYL-GCVH + NAD => PROTEIN-LIPOYLLYSINE + NADH + H+ in the cytosol. RXN-8629 (EC 1.8.1.4), no gene assigned.
- Glycine + H+ + PROTEIN-LIPOYLLYSINE => CO2 + AMINOMETHYLDIHYDROLIPOYL-GCVH in the cytosol. glycine:H-protein-lipoyllysine oxidoreductase (decarboxylating, acceptor-amino-methylating) (EC 1.4.4.2), no gene assigned.
- AMINOMETHYLDIHYDROLIPOYL-GCVH + Tetrahydrofolate => NH3 + 5-10-Methylenetetrahydrofolate + DIHYDROLIPOYL-GCVH in the cytosol. [protein]-8-S-aminomethyldihydrolipoyllysine:tetrahydrofolate aminomethyltransferase (ammonia-forming) (EC 2.1.2.10), no gene assigned.